Reactions with no subsystem in an organism or community that the file does not name (part 100 of 113)
Subsystem of modelKMX_hLF (edkerk/pcSecYeastSpecies), a genome-scale metabolic model of an organism or community that the file does not name. It holds 17128 reactions and 738 genes.

- 495 ATP + 990 H2O + 495 GTP + 14 Val-tRNA(Val) + 13 Ile-tRNA(Ile) + 32 Leu-tRNA(Leu) + 4 Trp-tRNA(Trp) + 4 Met-tRNA(Met) + 4 Cys-tRNA(Cys) + 5 His-tRNA(His) + 14 Tyr-tRNA(Tyr) + 15 Ala-tRNA(Ala) + 8 Asn-tRNA(Asn) + 9 Gln-tRNA(Gln) + 12 Gly-tRNA(Gly) + 25 Lys-tRNA(Lys) + 15 Phe-tRNA(Phe) + 15 Pro-tRNA(Pro) + 19 Ser-tRNA(Ser) + 7 Thr-tRNA(Thr) + 10 Asp-tRNA(Asp) + 11 s_0428 + 11 s_0748 => 990 H+ + 495 ADP + 990 phosphate + 495 GDP + 14 tRNA(Val), cytoplasmic + 13 tRNA(Ile), cytoplasmic + 32 tRNA(Leu), cytoplasmic + 4 tRNA(Trp), cytoplasmic + 4 tRNA(Met), cytoplasmic + 4 tRNA(Cys), cytoplasmic + 5 tRNA(His), cytoplasmic + 14 tRNA(Tyr), cytoplasmic + 15 tRNA(Ala), cytoplasmic + 8 tRNA(Asn), cytoplasmic + 9 tRNA(Gln), cytoplasmic + 12 tRNA(Gly), cytoplasmic + 25 tRNA(Lys), cytoplasmic + 15 tRNA(Phe), cytoplasmic + 15 tRNA(Pro), cytoplasmic + 19 tRNA(Ser), cytoplasmic + 7 tRNA(Thr), cytoplasmic + 10 tRNA(Asp), cytoplasmic + 11 s_1583 + 11 s_1591 + KLMA 10793 peptide in the cytoplasm. r_KLMA_10793_peptide_translation, no gene assigned.
- 711 ATP + 1422 H2O + 711 GTP + 13 Val-tRNA(Val) + 14 Ile-tRNA(Ile) + 36 Leu-tRNA(Leu) + 10 Trp-tRNA(Trp) + 6 Met-tRNA(Met) + 12 Cys-tRNA(Cys) + 5 His-tRNA(His) + 20 Tyr-tRNA(Tyr) + 14 Ala-tRNA(Ala) + 23 Asn-tRNA(Asn) + 15 Gln-tRNA(Gln) + 17 Gly-tRNA(Gly) + 25 Lys-tRNA(Lys) + 15 Phe-tRNA(Phe) + 7 Pro-tRNA(Pro) + 28 Ser-tRNA(Ser) + 17 Thr-tRNA(Thr) + 27 Asp-tRNA(Asp) + 22 s_0428 + 29 s_0748 => 1422 H+ + 711 ADP + 1422 phosphate + 711 GDP + 13 tRNA(Val), cytoplasmic + 14 tRNA(Ile), cytoplasmic + 36 tRNA(Leu), cytoplasmic + 10 tRNA(Trp), cytoplasmic + 6 tRNA(Met), cytoplasmic + 12 tRNA(Cys), cytoplasmic + 5 tRNA(His), cytoplasmic + 20 tRNA(Tyr), cytoplasmic + 14 tRNA(Ala), cytoplasmic + 23 tRNA(Asn), cytoplasmic + 15 tRNA(Gln), cytoplasmic + 17 tRNA(Gly), cytoplasmic + 25 tRNA(Lys), cytoplasmic + 15 tRNA(Phe), cytoplasmic + 7 tRNA(Pro), cytoplasmic + 28 tRNA(Ser), cytoplasmic + 17 tRNA(Thr), cytoplasmic + 27 tRNA(Asp), cytoplasmic + 22 s_1583 + 29 s_1591 + KLMA 10796 peptide in the cytoplasm. r_KLMA_10796_peptide_translation, no gene assigned.
- 1195 ATP + 2390 H2O + 1195 GTP + 35 Val-tRNA(Val) + 29 Ile-tRNA(Ile) + 55 Leu-tRNA(Leu) + 8 Trp-tRNA(Trp) + 15 Met-tRNA(Met) + 9 Cys-tRNA(Cys) + 25 His-tRNA(His) + 19 Tyr-tRNA(Tyr) + 33 Ala-tRNA(Ala) + 27 Asn-tRNA(Asn) + 33 Gln-tRNA(Gln) + 37 Gly-tRNA(Gly) + 33 Lys-tRNA(Lys) + 22 Phe-tRNA(Phe) + 26 Pro-tRNA(Pro) + 57 Ser-tRNA(Ser) + 42 Thr-tRNA(Thr) + 29 Asp-tRNA(Asp) + 22 s_0428 + 41 s_0748 => 2390 H+ + 1195 ADP + 2390 phosphate + 1195 GDP + 35 tRNA(Val), cytoplasmic + 29 tRNA(Ile), cytoplasmic + 55 tRNA(Leu), cytoplasmic + 8 tRNA(Trp), cytoplasmic + 15 tRNA(Met), cytoplasmic + 9 tRNA(Cys), cytoplasmic + 25 tRNA(His), cytoplasmic + 19 tRNA(Tyr), cytoplasmic + 33 tRNA(Ala), cytoplasmic + 27 tRNA(Asn), cytoplasmic + 33 tRNA(Gln), cytoplasmic + 37 tRNA(Gly), cytoplasmic + 33 tRNA(Lys), cytoplasmic + 22 tRNA(Phe), cytoplasmic + 26 tRNA(Pro), cytoplasmic + 57 tRNA(Ser), cytoplasmic + 42 tRNA(Thr), cytoplasmic + 29 tRNA(Asp), cytoplasmic + 22 s_1583 + 41 s_1591 + KLMA 10812 peptide in the cytoplasm. r_KLMA_10812_peptide_translation, no gene assigned.
- 405 ATP + 810 H2O + 405 GTP + 12 Val-tRNA(Val) + 7 Ile-tRNA(Ile) + 14 Leu-tRNA(Leu) + 2 Trp-tRNA(Trp) + 8 Met-tRNA(Met) + 3 His-tRNA(His) + 5 Tyr-tRNA(Tyr) + 12 Ala-tRNA(Ala) + 12 Asn-tRNA(Asn) + 10 Gln-tRNA(Gln) + 14 Gly-tRNA(Gly) + 11 Lys-tRNA(Lys) + 5 Phe-tRNA(Phe) + 12 Pro-tRNA(Pro) + 23 Ser-tRNA(Ser) + 12 Thr-tRNA(Thr) + 11 Asp-tRNA(Asp) + 15 s_0428 + 14 s_0748 => 810 H+ + 405 ADP + 810 phosphate + 405 GDP + 12 tRNA(Val), cytoplasmic + 7 tRNA(Ile), cytoplasmic + 14 tRNA(Leu), cytoplasmic + 2 tRNA(Trp), cytoplasmic + 8 tRNA(Met), cytoplasmic + 3 tRNA(His), cytoplasmic + 5 tRNA(Tyr), cytoplasmic + 12 tRNA(Ala), cytoplasmic + 12 tRNA(Asn), cytoplasmic + 10 tRNA(Gln), cytoplasmic + 14 tRNA(Gly), cytoplasmic + 11 tRNA(Lys), cytoplasmic + 5 tRNA(Phe), cytoplasmic + 12 tRNA(Pro), cytoplasmic + 23 tRNA(Ser), cytoplasmic + 12 tRNA(Thr), cytoplasmic + 11 tRNA(Asp), cytoplasmic + 15 s_1583 + 14 s_1591 + KLMA 20068 peptide in the cytoplasm. r_KLMA_20068_peptide_translation, no gene assigned.
- 1443 ATP + 2886 H2O + 1443 GTP + 40 Val-tRNA(Val) + 36 Ile-tRNA(Ile) + 81 Leu-tRNA(Leu) + 4 Trp-tRNA(Trp) + 24 Met-tRNA(Met) + 5 Cys-tRNA(Cys) + 12 His-tRNA(His) + 11 Tyr-tRNA(Tyr) + 39 Ala-tRNA(Ala) + 44 Asn-tRNA(Asn) + 46 Gln-tRNA(Gln) + 21 Gly-tRNA(Gly) + 54 Lys-tRNA(Lys) + 24 Phe-tRNA(Phe) + 23 Pro-tRNA(Pro) + 79 Ser-tRNA(Ser) + 46 Thr-tRNA(Thr) + 44 Asp-tRNA(Asp) + 44 s_0428 + 44 s_0748 => 2886 H+ + 1443 ADP + 2886 phosphate + 1443 GDP + 40 tRNA(Val), cytoplasmic + 36 tRNA(Ile), cytoplasmic + 81 tRNA(Leu), cytoplasmic + 4 tRNA(Trp), cytoplasmic + 24 tRNA(Met), cytoplasmic + 5 tRNA(Cys), cytoplasmic + 12 tRNA(His), cytoplasmic + 11 tRNA(Tyr), cytoplasmic + 39 tRNA(Ala), cytoplasmic + 44 tRNA(Asn), cytoplasmic + 46 tRNA(Gln), cytoplasmic + 21 tRNA(Gly), cytoplasmic + 54 tRNA(Lys), cytoplasmic + 24 tRNA(Phe), cytoplasmic + 23 tRNA(Pro), cytoplasmic + 79 tRNA(Ser), cytoplasmic + 46 tRNA(Thr), cytoplasmic + 44 tRNA(Asp), cytoplasmic + 44 s_1583 + 44 s_1591 + KLMA 20078 peptide in the cytoplasm. r_KLMA_20078_peptide_translation, no gene assigned.
- 1971 ATP + 3942 H2O + 1971 GTP + 51 Val-tRNA(Val) + 59 Ile-tRNA(Ile) + 120 Leu-tRNA(Leu) + 9 Trp-tRNA(Trp) + 24 Met-tRNA(Met) + 6 Cys-tRNA(Cys) + 23 His-tRNA(His) + 25 Tyr-tRNA(Tyr) + 58 Ala-tRNA(Ala) + 62 Asn-tRNA(Asn) + 40 Gln-tRNA(Gln) + 33 Gly-tRNA(Gly) + 74 Lys-tRNA(Lys) + 55 Phe-tRNA(Phe) + 19 Pro-tRNA(Pro) + 90 Ser-tRNA(Ser) + 69 Thr-tRNA(Thr) + 63 Asp-tRNA(Asp) + 34 s_0428 + 71 s_0748 => 3942 H+ + 1971 ADP + 3942 phosphate + 1971 GDP + 51 tRNA(Val), cytoplasmic + 59 tRNA(Ile), cytoplasmic + 120 tRNA(Leu), cytoplasmic + 9 tRNA(Trp), cytoplasmic + 24 tRNA(Met), cytoplasmic + 6 tRNA(Cys), cytoplasmic + 23 tRNA(His), cytoplasmic + 25 tRNA(Tyr), cytoplasmic + 58 tRNA(Ala), cytoplasmic + 62 tRNA(Asn), cytoplasmic + 40 tRNA(Gln), cytoplasmic + 33 tRNA(Gly), cytoplasmic + 74 tRNA(Lys), cytoplasmic + 55 tRNA(Phe), cytoplasmic + 19 tRNA(Pro), cytoplasmic + 90 tRNA(Ser), cytoplasmic + 69 tRNA(Thr), cytoplasmic + 63 tRNA(Asp), cytoplasmic + 34 s_1583 + 71 s_1591 + KLMA 20081 peptide in the cytoplasm. r_KLMA_20081_peptide_translation, no gene assigned.
- 3311 ATP + 6622 H2O + 3311 GTP + 120 Val-tRNA(Val) + 122 Ile-tRNA(Ile) + 196 Leu-tRNA(Leu) + 13 Trp-tRNA(Trp) + 16 Met-tRNA(Met) + 12 Cys-tRNA(Cys) + 28 His-tRNA(His) + 70 Tyr-tRNA(Tyr) + 127 Ala-tRNA(Ala) + 114 Asn-tRNA(Asn) + 71 Gln-tRNA(Gln) + 62 Gly-tRNA(Gly) + 115 Lys-tRNA(Lys) + 73 Phe-tRNA(Phe) + 55 Pro-tRNA(Pro) + 105 Ser-tRNA(Ser) + 83 Thr-tRNA(Thr) + 98 Asp-tRNA(Asp) + 52 s_0428 + 123 s_0748 => 6622 H+ + 3311 ADP + 6622 phosphate + 3311 GDP + 120 tRNA(Val), cytoplasmic + 122 tRNA(Ile), cytoplasmic + 196 tRNA(Leu), cytoplasmic + 13 tRNA(Trp), cytoplasmic + 16 tRNA(Met), cytoplasmic + 12 tRNA(Cys), cytoplasmic + 28 tRNA(His), cytoplasmic + 70 tRNA(Tyr), cytoplasmic + 127 tRNA(Ala), cytoplasmic + 114 tRNA(Asn), cytoplasmic + 71 tRNA(Gln), cytoplasmic + 62 tRNA(Gly), cytoplasmic + 115 tRNA(Lys), cytoplasmic + 73 tRNA(Phe), cytoplasmic + 55 tRNA(Pro), cytoplasmic + 105 tRNA(Ser), cytoplasmic + 83 tRNA(Thr), cytoplasmic + 98 tRNA(Asp), cytoplasmic + 52 s_1583 + 123 s_1591 + KLMA 20264 peptide in the cytoplasm. r_KLMA_20264_peptide_translation, no gene assigned.
- 835 ATP + 1670 H2O + 835 GTP + 30 Val-tRNA(Val) + 29 Ile-tRNA(Ile) + 40 Leu-tRNA(Leu) + 5 Trp-tRNA(Trp) + 6 Met-tRNA(Met) + 4 Cys-tRNA(Cys) + 8 His-tRNA(His) + 10 Tyr-tRNA(Tyr) + 21 Ala-tRNA(Ala) + 30 Asn-tRNA(Asn) + 15 Gln-tRNA(Gln) + 10 Gly-tRNA(Gly) + 34 Lys-tRNA(Lys) + 21 Phe-tRNA(Phe) + 14 Pro-tRNA(Pro) + 32 Ser-tRNA(Ser) + 15 Thr-tRNA(Thr) + 29 Asp-tRNA(Asp) + 18 s_0428 + 46 s_0748 => 1670 H+ + 835 ADP + 1670 phosphate + 835 GDP + 30 tRNA(Val), cytoplasmic + 29 tRNA(Ile), cytoplasmic + 40 tRNA(Leu), cytoplasmic + 5 tRNA(Trp), cytoplasmic + 6 tRNA(Met), cytoplasmic + 4 tRNA(Cys), cytoplasmic + 8 tRNA(His), cytoplasmic + 10 tRNA(Tyr), cytoplasmic + 21 tRNA(Ala), cytoplasmic + 30 tRNA(Asn), cytoplasmic + 15 tRNA(Gln), cytoplasmic + 10 tRNA(Gly), cytoplasmic + 34 tRNA(Lys), cytoplasmic + 21 tRNA(Phe), cytoplasmic + 14 tRNA(Pro), cytoplasmic + 32 tRNA(Ser), cytoplasmic + 15 tRNA(Thr), cytoplasmic + 29 tRNA(Asp), cytoplasmic + 18 s_1583 + 46 s_1591 + KLMA 20353 peptide in the cytoplasm. r_KLMA_20353_peptide_translation, no gene assigned.
- 533 ATP + 1066 H2O + 533 GTP + 22 Val-tRNA(Val) + 16 Ile-tRNA(Ile) + 35 Leu-tRNA(Leu) + Trp-tRNA(Trp) + 2 Met-tRNA(Met) + 2 Cys-tRNA(Cys) + 4 His-tRNA(His) + 7 Tyr-tRNA(Tyr) + 22 Ala-tRNA(Ala) + 10 Asn-tRNA(Asn) + 10 Gln-tRNA(Gln) + 14 Gly-tRNA(Gly) + 19 Lys-tRNA(Lys) + 22 Phe-tRNA(Phe) + 8 Pro-tRNA(Pro) + 30 Ser-tRNA(Ser) + 17 Thr-tRNA(Thr) + 9 Asp-tRNA(Asp) + 2 s_0428 + 14 s_0748 => 1066 H+ + 533 ADP + 1066 phosphate + 533 GDP + 22 tRNA(Val), cytoplasmic + 16 tRNA(Ile), cytoplasmic + 35 tRNA(Leu), cytoplasmic + tRNA(Trp), cytoplasmic + 2 tRNA(Met), cytoplasmic + 2 tRNA(Cys), cytoplasmic + 4 tRNA(His), cytoplasmic + 7 tRNA(Tyr), cytoplasmic + 22 tRNA(Ala), cytoplasmic + 10 tRNA(Asn), cytoplasmic + 10 tRNA(Gln), cytoplasmic + 14 tRNA(Gly), cytoplasmic + 19 tRNA(Lys), cytoplasmic + 22 tRNA(Phe), cytoplasmic + 8 tRNA(Pro), cytoplasmic + 30 tRNA(Ser), cytoplasmic + 17 tRNA(Thr), cytoplasmic + 9 tRNA(Asp), cytoplasmic + 2 s_1583 + 14 s_1591 + KLMA 20382 peptide in the cytoplasm. r_KLMA_20382_peptide_translation, no gene assigned.
- 285 ATP + 570 H2O + 285 GTP + 10 Val-tRNA(Val) + 3 Ile-tRNA(Ile) + 13 Leu-tRNA(Leu) + Trp-tRNA(Trp) + 5 Met-tRNA(Met) + 2 Cys-tRNA(Cys) + 6 His-tRNA(His) + 2 Tyr-tRNA(Tyr) + 9 Ala-tRNA(Ala) + 6 Asn-tRNA(Asn) + 5 Gln-tRNA(Gln) + 6 Gly-tRNA(Gly) + 29 Lys-tRNA(Lys) + 3 Phe-tRNA(Phe) + 4 Pro-tRNA(Pro) + 10 Ser-tRNA(Ser) + 12 Thr-tRNA(Thr) + 6 Asp-tRNA(Asp) + 4 s_0428 + 6 s_0748 => 570 H+ + 285 ADP + 570 phosphate + 285 GDP + 10 tRNA(Val), cytoplasmic + 3 tRNA(Ile), cytoplasmic + 13 tRNA(Leu), cytoplasmic + tRNA(Trp), cytoplasmic + 5 tRNA(Met), cytoplasmic + 2 tRNA(Cys), cytoplasmic + 6 tRNA(His), cytoplasmic + 2 tRNA(Tyr), cytoplasmic + 9 tRNA(Ala), cytoplasmic + 6 tRNA(Asn), cytoplasmic + 5 tRNA(Gln), cytoplasmic + 6 tRNA(Gly), cytoplasmic + 29 tRNA(Lys), cytoplasmic + 3 tRNA(Phe), cytoplasmic + 4 tRNA(Pro), cytoplasmic + 10 tRNA(Ser), cytoplasmic + 12 tRNA(Thr), cytoplasmic + 6 tRNA(Asp), cytoplasmic + 4 s_1583 + 6 s_1591 + KLMA 20391 peptide in the cytoplasm. r_KLMA_20391_peptide_translation, no gene assigned.
- 1211 ATP + 2422 H2O + 1211 GTP + 35 Val-tRNA(Val) + 34 Ile-tRNA(Ile) + 52 Leu-tRNA(Leu) + 2 Trp-tRNA(Trp) + 16 Met-tRNA(Met) + 13 Cys-tRNA(Cys) + 7 His-tRNA(His) + 19 Tyr-tRNA(Tyr) + 30 Ala-tRNA(Ala) + 42 Asn-tRNA(Asn) + 44 Gln-tRNA(Gln) + 14 Gly-tRNA(Gly) + 33 Lys-tRNA(Lys) + 15 Phe-tRNA(Phe) + 52 Pro-tRNA(Pro) + 49 Ser-tRNA(Ser) + 23 Thr-tRNA(Thr) + 41 Asp-tRNA(Asp) + 31 s_0428 + 53 s_0748 => 2422 H+ + 1211 ADP + 2422 phosphate + 1211 GDP + 35 tRNA(Val), cytoplasmic + 34 tRNA(Ile), cytoplasmic + 52 tRNA(Leu), cytoplasmic + 2 tRNA(Trp), cytoplasmic + 16 tRNA(Met), cytoplasmic + 13 tRNA(Cys), cytoplasmic + 7 tRNA(His), cytoplasmic + 19 tRNA(Tyr), cytoplasmic + 30 tRNA(Ala), cytoplasmic + 42 tRNA(Asn), cytoplasmic + 44 tRNA(Gln), cytoplasmic + 14 tRNA(Gly), cytoplasmic + 33 tRNA(Lys), cytoplasmic + 15 tRNA(Phe), cytoplasmic + 52 tRNA(Pro), cytoplasmic + 49 tRNA(Ser), cytoplasmic + 23 tRNA(Thr), cytoplasmic + 41 tRNA(Asp), cytoplasmic + 31 s_1583 + 53 s_1591 + KLMA 20419 peptide in the cytoplasm. r_KLMA_20419_peptide_translation, no gene assigned.
- 1167 ATP + 2334 H2O + 1167 GTP + 25 Val-tRNA(Val) + 38 Ile-tRNA(Ile) + 63 Leu-tRNA(Leu) + 3 Trp-tRNA(Trp) + 10 Met-tRNA(Met) + 3 Cys-tRNA(Cys) + 8 His-tRNA(His) + 11 Tyr-tRNA(Tyr) + 35 Ala-tRNA(Ala) + 45 Asn-tRNA(Asn) + 31 Gln-tRNA(Gln) + 20 Gly-tRNA(Gly) + 35 Lys-tRNA(Lys) + 23 Phe-tRNA(Phe) + 31 Pro-tRNA(Pro) + 59 Ser-tRNA(Ser) + 36 Thr-tRNA(Thr) + 38 Asp-tRNA(Asp) + 27 s_0428 + 42 s_0748 => 2334 H+ + 1167 ADP + 2334 phosphate + 1167 GDP + 25 tRNA(Val), cytoplasmic + 38 tRNA(Ile), cytoplasmic + 63 tRNA(Leu), cytoplasmic + 3 tRNA(Trp), cytoplasmic + 10 tRNA(Met), cytoplasmic + 3 tRNA(Cys), cytoplasmic + 8 tRNA(His), cytoplasmic + 11 tRNA(Tyr), cytoplasmic + 35 tRNA(Ala), cytoplasmic + 45 tRNA(Asn), cytoplasmic + 31 tRNA(Gln), cytoplasmic + 20 tRNA(Gly), cytoplasmic + 35 tRNA(Lys), cytoplasmic + 23 tRNA(Phe), cytoplasmic + 31 tRNA(Pro), cytoplasmic + 59 tRNA(Ser), cytoplasmic + 36 tRNA(Thr), cytoplasmic + 38 tRNA(Asp), cytoplasmic + 27 s_1583 + 42 s_1591 + KLMA 20450 peptide in the cytoplasm. r_KLMA_20450_peptide_translation, no gene assigned.
- 787 ATP + 1574 H2O + 787 GTP + 30 Val-tRNA(Val) + 34 Ile-tRNA(Ile) + 61 Leu-tRNA(Leu) + 9 Trp-tRNA(Trp) + 12 Met-tRNA(Met) + 6 Cys-tRNA(Cys) + 5 His-tRNA(His) + 24 Tyr-tRNA(Tyr) + 21 Ala-tRNA(Ala) + 13 Asn-tRNA(Asn) + 12 Gln-tRNA(Gln) + 19 Gly-tRNA(Gly) + 11 Lys-tRNA(Lys) + 35 Phe-tRNA(Phe) + 22 Pro-tRNA(Pro) + 37 Ser-tRNA(Ser) + 16 Thr-tRNA(Thr) + 6 Asp-tRNA(Asp) + 10 s_0428 + 10 s_0748 => 1574 H+ + 787 ADP + 1574 phosphate + 787 GDP + 30 tRNA(Val), cytoplasmic + 34 tRNA(Ile), cytoplasmic + 61 tRNA(Leu), cytoplasmic + 9 tRNA(Trp), cytoplasmic + 12 tRNA(Met), cytoplasmic + 6 tRNA(Cys), cytoplasmic + 5 tRNA(His), cytoplasmic + 24 tRNA(Tyr), cytoplasmic + 21 tRNA(Ala), cytoplasmic + 13 tRNA(Asn), cytoplasmic + 12 tRNA(Gln), cytoplasmic + 19 tRNA(Gly), cytoplasmic + 11 tRNA(Lys), cytoplasmic + 35 tRNA(Phe), cytoplasmic + 22 tRNA(Pro), cytoplasmic + 37 tRNA(Ser), cytoplasmic + 16 tRNA(Thr), cytoplasmic + 6 tRNA(Asp), cytoplasmic + 10 s_1583 + 10 s_1591 + KLMA 20497 peptide in the cytoplasm. r_KLMA_20497_peptide_translation, no gene assigned.
- 1523 ATP + 3046 H2O + 1523 GTP + 52 Val-tRNA(Val) + 41 Ile-tRNA(Ile) + 77 Leu-tRNA(Leu) + 6 Trp-tRNA(Trp) + 14 Met-tRNA(Met) + 12 Cys-tRNA(Cys) + 14 His-tRNA(His) + 27 Tyr-tRNA(Tyr) + 60 Ala-tRNA(Ala) + 41 Asn-tRNA(Asn) + 35 Gln-tRNA(Gln) + 35 Gly-tRNA(Gly) + 37 Lys-tRNA(Lys) + 40 Phe-tRNA(Phe) + 40 Pro-tRNA(Pro) + 65 Ser-tRNA(Ser) + 48 Thr-tRNA(Thr) + 46 Asp-tRNA(Asp) + 30 s_0428 + 41 s_0748 => 3046 H+ + 1523 ADP + 3046 phosphate + 1523 GDP + 52 tRNA(Val), cytoplasmic + 41 tRNA(Ile), cytoplasmic + 77 tRNA(Leu), cytoplasmic + 6 tRNA(Trp), cytoplasmic + 14 tRNA(Met), cytoplasmic + 12 tRNA(Cys), cytoplasmic + 14 tRNA(His), cytoplasmic + 27 tRNA(Tyr), cytoplasmic + 60 tRNA(Ala), cytoplasmic + 41 tRNA(Asn), cytoplasmic + 35 tRNA(Gln), cytoplasmic + 35 tRNA(Gly), cytoplasmic + 37 tRNA(Lys), cytoplasmic + 40 tRNA(Phe), cytoplasmic + 40 tRNA(Pro), cytoplasmic + 65 tRNA(Ser), cytoplasmic + 48 tRNA(Thr), cytoplasmic + 46 tRNA(Asp), cytoplasmic + 30 s_1583 + 41 s_1591 + KLMA 20498 peptide in the cytoplasm. r_KLMA_20498_peptide_translation, no gene assigned.
- 923 ATP + 1846 H2O + 923 GTP + 16 Val-tRNA(Val) + 28 Ile-tRNA(Ile) + 46 Leu-tRNA(Leu) + 16 Trp-tRNA(Trp) + 11 Met-tRNA(Met) + 5 Cys-tRNA(Cys) + 17 His-tRNA(His) + 28 Tyr-tRNA(Tyr) + 21 Ala-tRNA(Ala) + 26 Asn-tRNA(Asn) + 10 Gln-tRNA(Gln) + 28 Gly-tRNA(Gly) + 23 Lys-tRNA(Lys) + 27 Phe-tRNA(Phe) + 20 Pro-tRNA(Pro) + 33 Ser-tRNA(Ser) + 28 Thr-tRNA(Thr) + 33 Asp-tRNA(Asp) + 22 s_0428 + 23 s_0748 => 1846 H+ + 923 ADP + 1846 phosphate + 923 GDP + 16 tRNA(Val), cytoplasmic + 28 tRNA(Ile), cytoplasmic + 46 tRNA(Leu), cytoplasmic + 16 tRNA(Trp), cytoplasmic + 11 tRNA(Met), cytoplasmic + 5 tRNA(Cys), cytoplasmic + 17 tRNA(His), cytoplasmic + 28 tRNA(Tyr), cytoplasmic + 21 tRNA(Ala), cytoplasmic + 26 tRNA(Asn), cytoplasmic + 10 tRNA(Gln), cytoplasmic + 28 tRNA(Gly), cytoplasmic + 23 tRNA(Lys), cytoplasmic + 27 tRNA(Phe), cytoplasmic + 20 tRNA(Pro), cytoplasmic + 33 tRNA(Ser), cytoplasmic + 28 tRNA(Thr), cytoplasmic + 33 tRNA(Asp), cytoplasmic + 22 s_1583 + 23 s_1591 + KLMA 20518 peptide in the cytoplasm. r_KLMA_20518_peptide_translation, no gene assigned.
- 493 ATP + 986 H2O + 493 GTP + 14 Val-tRNA(Val) + 19 Ile-tRNA(Ile) + 17 Leu-tRNA(Leu) + Trp-tRNA(Trp) + 8 Met-tRNA(Met) + 3 Cys-tRNA(Cys) + 7 His-tRNA(His) + 10 Tyr-tRNA(Tyr) + 12 Ala-tRNA(Ala) + 16 Asn-tRNA(Asn) + 13 Gln-tRNA(Gln) + 11 Gly-tRNA(Gly) + 10 Lys-tRNA(Lys) + 11 Phe-tRNA(Phe) + 13 Pro-tRNA(Pro) + 24 Ser-tRNA(Ser) + 19 Thr-tRNA(Thr) + 12 Asp-tRNA(Asp) + 11 s_0428 + 15 s_0748 => 986 H+ + 493 ADP + 986 phosphate + 493 GDP + 14 tRNA(Val), cytoplasmic + 19 tRNA(Ile), cytoplasmic + 17 tRNA(Leu), cytoplasmic + tRNA(Trp), cytoplasmic + 8 tRNA(Met), cytoplasmic + 3 tRNA(Cys), cytoplasmic + 7 tRNA(His), cytoplasmic + 10 tRNA(Tyr), cytoplasmic + 12 tRNA(Ala), cytoplasmic + 16 tRNA(Asn), cytoplasmic + 13 tRNA(Gln), cytoplasmic + 11 tRNA(Gly), cytoplasmic + 10 tRNA(Lys), cytoplasmic + 11 tRNA(Phe), cytoplasmic + 13 tRNA(Pro), cytoplasmic + 24 tRNA(Ser), cytoplasmic + 19 tRNA(Thr), cytoplasmic + 12 tRNA(Asp), cytoplasmic + 11 s_1583 + 15 s_1591 + KLMA 20562 peptide in the cytoplasm. r_KLMA_20562_peptide_translation, no gene assigned.
- 701 ATP + 1402 H2O + 701 GTP + 18 Val-tRNA(Val) + 22 Ile-tRNA(Ile) + 36 Leu-tRNA(Leu) + 2 Trp-tRNA(Trp) + 15 Met-tRNA(Met) + 7 Cys-tRNA(Cys) + 5 His-tRNA(His) + 7 Tyr-tRNA(Tyr) + 20 Ala-tRNA(Ala) + 16 Asn-tRNA(Asn) + 16 Gln-tRNA(Gln) + 24 Gly-tRNA(Gly) + 26 Lys-tRNA(Lys) + 17 Phe-tRNA(Phe) + 12 Pro-tRNA(Pro) + 27 Ser-tRNA(Ser) + 21 Thr-tRNA(Thr) + 27 Asp-tRNA(Asp) + 8 s_0428 + 24 s_0748 => 1402 H+ + 701 ADP + 1402 phosphate + 701 GDP + 18 tRNA(Val), cytoplasmic + 22 tRNA(Ile), cytoplasmic + 36 tRNA(Leu), cytoplasmic + 2 tRNA(Trp), cytoplasmic + 15 tRNA(Met), cytoplasmic + 7 tRNA(Cys), cytoplasmic + 5 tRNA(His), cytoplasmic + 7 tRNA(Tyr), cytoplasmic + 20 tRNA(Ala), cytoplasmic + 16 tRNA(Asn), cytoplasmic + 16 tRNA(Gln), cytoplasmic + 24 tRNA(Gly), cytoplasmic + 26 tRNA(Lys), cytoplasmic + 17 tRNA(Phe), cytoplasmic + 12 tRNA(Pro), cytoplasmic + 27 tRNA(Ser), cytoplasmic + 21 tRNA(Thr), cytoplasmic + 27 tRNA(Asp), cytoplasmic + 8 s_1583 + 24 s_1591 + KLMA 20650 peptide in the cytoplasm. r_KLMA_20650_peptide_translation, no gene assigned.
- 627 ATP + 1254 H2O + 627 GTP + 30 Val-tRNA(Val) + 9 Ile-tRNA(Ile) + 17 Leu-tRNA(Leu) + 3 Trp-tRNA(Trp) + 4 Met-tRNA(Met) + His-tRNA(His) + Tyr-tRNA(Tyr) + 13 Ala-tRNA(Ala) + 20 Asn-tRNA(Asn) + 15 Gln-tRNA(Gln) + 4 Gly-tRNA(Gly) + 37 Lys-tRNA(Lys) + 7 Phe-tRNA(Phe) + 12 Pro-tRNA(Pro) + 26 Ser-tRNA(Ser) + 24 Thr-tRNA(Thr) + 13 Asp-tRNA(Asp) + 7 s_0428 + 70 s_0748 => 1254 H+ + 627 ADP + 1254 phosphate + 627 GDP + 30 tRNA(Val), cytoplasmic + 9 tRNA(Ile), cytoplasmic + 17 tRNA(Leu), cytoplasmic + 3 tRNA(Trp), cytoplasmic + 4 tRNA(Met), cytoplasmic + tRNA(His), cytoplasmic + tRNA(Tyr), cytoplasmic + 13 tRNA(Ala), cytoplasmic + 20 tRNA(Asn), cytoplasmic + 15 tRNA(Gln), cytoplasmic + 4 tRNA(Gly), cytoplasmic + 37 tRNA(Lys), cytoplasmic + 7 tRNA(Phe), cytoplasmic + 12 tRNA(Pro), cytoplasmic + 26 tRNA(Ser), cytoplasmic + 24 tRNA(Thr), cytoplasmic + 13 tRNA(Asp), cytoplasmic + 7 s_1583 + 70 s_1591 + KLMA 20651 peptide in the cytoplasm. r_KLMA_20651_peptide_translation, no gene assigned.
- 1105 ATP + 2210 H2O + 1105 GTP + 33 Val-tRNA(Val) + 25 Ile-tRNA(Ile) + 48 Leu-tRNA(Leu) + 12 Trp-tRNA(Trp) + 10 Met-tRNA(Met) + 15 Cys-tRNA(Cys) + 6 His-tRNA(His) + 18 Tyr-tRNA(Tyr) + 23 Ala-tRNA(Ala) + 38 Asn-tRNA(Asn) + 21 Gln-tRNA(Gln) + 24 Gly-tRNA(Gly) + 45 Lys-tRNA(Lys) + 40 Phe-tRNA(Phe) + 18 Pro-tRNA(Pro) + 42 Ser-tRNA(Ser) + 30 Thr-tRNA(Thr) + 42 Asp-tRNA(Asp) + 19 s_0428 + 43 s_0748 => 2210 H+ + 1105 ADP + 2210 phosphate + 1105 GDP + 33 tRNA(Val), cytoplasmic + 25 tRNA(Ile), cytoplasmic + 48 tRNA(Leu), cytoplasmic + 12 tRNA(Trp), cytoplasmic + 10 tRNA(Met), cytoplasmic + 15 tRNA(Cys), cytoplasmic + 6 tRNA(His), cytoplasmic + 18 tRNA(Tyr), cytoplasmic + 23 tRNA(Ala), cytoplasmic + 38 tRNA(Asn), cytoplasmic + 21 tRNA(Gln), cytoplasmic + 24 tRNA(Gly), cytoplasmic + 45 tRNA(Lys), cytoplasmic + 40 tRNA(Phe), cytoplasmic + 18 tRNA(Pro), cytoplasmic + 42 tRNA(Ser), cytoplasmic + 30 tRNA(Thr), cytoplasmic + 42 tRNA(Asp), cytoplasmic + 19 s_1583 + 43 s_1591 + KLMA 20667 peptide in the cytoplasm. r_KLMA_20667_peptide_translation, no gene assigned.
- 1069 ATP + 2138 H2O + 1069 GTP + 30 Val-tRNA(Val) + 35 Ile-tRNA(Ile) + 32 Leu-tRNA(Leu) + 48 Met-tRNA(Met) + 4 Cys-tRNA(Cys) + 5 His-tRNA(His) + 6 Tyr-tRNA(Tyr) + 32 Ala-tRNA(Ala) + 26 Asn-tRNA(Asn) + 40 Gln-tRNA(Gln) + 46 Gly-tRNA(Gly) + 48 Lys-tRNA(Lys) + 24 Phe-tRNA(Phe) + 21 Pro-tRNA(Pro) + 39 Ser-tRNA(Ser) + 31 Thr-tRNA(Thr) + 24 Asp-tRNA(Asp) + 14 s_0428 + 29 s_0748 => 2138 H+ + 1069 ADP + 2138 phosphate + 1069 GDP + 30 tRNA(Val), cytoplasmic + 35 tRNA(Ile), cytoplasmic + 32 tRNA(Leu), cytoplasmic + 48 tRNA(Met), cytoplasmic + 4 tRNA(Cys), cytoplasmic + 5 tRNA(His), cytoplasmic + 6 tRNA(Tyr), cytoplasmic + 32 tRNA(Ala), cytoplasmic + 26 tRNA(Asn), cytoplasmic + 40 tRNA(Gln), cytoplasmic + 46 tRNA(Gly), cytoplasmic + 48 tRNA(Lys), cytoplasmic + 24 tRNA(Phe), cytoplasmic + 21 tRNA(Pro), cytoplasmic + 39 tRNA(Ser), cytoplasmic + 31 tRNA(Thr), cytoplasmic + 24 tRNA(Asp), cytoplasmic + 14 s_1583 + 29 s_1591 + KLMA 20714 peptide in the cytoplasm. r_KLMA_20714_peptide_translation, no gene assigned.
- 2043 ATP + 4086 H2O + 2043 GTP + 72 Val-tRNA(Val) + 59 Ile-tRNA(Ile) + 99 Leu-tRNA(Leu) + 6 Trp-tRNA(Trp) + 13 Met-tRNA(Met) + 7 Cys-tRNA(Cys) + 17 His-tRNA(His) + 30 Tyr-tRNA(Tyr) + 59 Ala-tRNA(Ala) + 55 Asn-tRNA(Asn) + 43 Gln-tRNA(Gln) + 72 Gly-tRNA(Gly) + 78 Lys-tRNA(Lys) + 59 Phe-tRNA(Phe) + 54 Pro-tRNA(Pro) + 61 Ser-tRNA(Ser) + 54 Thr-tRNA(Thr) + 77 Asp-tRNA(Asp) + 31 s_0428 + 75 s_0748 => 4086 H+ + 2043 ADP + 4086 phosphate + 2043 GDP + 72 tRNA(Val), cytoplasmic + 59 tRNA(Ile), cytoplasmic + 99 tRNA(Leu), cytoplasmic + 6 tRNA(Trp), cytoplasmic + 13 tRNA(Met), cytoplasmic + 7 tRNA(Cys), cytoplasmic + 17 tRNA(His), cytoplasmic + 30 tRNA(Tyr), cytoplasmic + 59 tRNA(Ala), cytoplasmic + 55 tRNA(Asn), cytoplasmic + 43 tRNA(Gln), cytoplasmic + 72 tRNA(Gly), cytoplasmic + 78 tRNA(Lys), cytoplasmic + 59 tRNA(Phe), cytoplasmic + 54 tRNA(Pro), cytoplasmic + 61 tRNA(Ser), cytoplasmic + 54 tRNA(Thr), cytoplasmic + 77 tRNA(Asp), cytoplasmic + 31 s_1583 + 75 s_1591 + KLMA 30033 peptide in the cytoplasm. r_KLMA_30033_peptide_translation, no gene assigned.
- 309 ATP + 618 H2O + 309 GTP + 13 Val-tRNA(Val) + Ile-tRNA(Ile) + 11 Leu-tRNA(Leu) + 6 Met-tRNA(Met) + His-tRNA(His) + 3 Tyr-tRNA(Tyr) + 13 Ala-tRNA(Ala) + 4 Asn-tRNA(Asn) + Gln-tRNA(Gln) + 19 Gly-tRNA(Gly) + 28 Lys-tRNA(Lys) + 4 Phe-tRNA(Phe) + 7 Pro-tRNA(Pro) + 15 Ser-tRNA(Ser) + 11 Thr-tRNA(Thr) + 5 Asp-tRNA(Asp) + 8 s_0428 + 4 s_0748 => 618 H+ + 309 ADP + 618 phosphate + 309 GDP + 13 tRNA(Val), cytoplasmic + tRNA(Ile), cytoplasmic + 11 tRNA(Leu), cytoplasmic + 6 tRNA(Met), cytoplasmic + tRNA(His), cytoplasmic + 3 tRNA(Tyr), cytoplasmic + 13 tRNA(Ala), cytoplasmic + 4 tRNA(Asn), cytoplasmic + tRNA(Gln), cytoplasmic + 19 tRNA(Gly), cytoplasmic + 28 tRNA(Lys), cytoplasmic + 4 tRNA(Phe), cytoplasmic + 7 tRNA(Pro), cytoplasmic + 15 tRNA(Ser), cytoplasmic + 11 tRNA(Thr), cytoplasmic + 5 tRNA(Asp), cytoplasmic + 8 s_1583 + 4 s_1591 + KLMA 30095 peptide in the cytoplasm. r_KLMA_30095_peptide_translation, no gene assigned.
- 1417 ATP + 2834 H2O + 1417 GTP + 54 Val-tRNA(Val) + 53 Ile-tRNA(Ile) + 89 Leu-tRNA(Leu) + 4 Trp-tRNA(Trp) + 25 Met-tRNA(Met) + 12 Cys-tRNA(Cys) + 13 His-tRNA(His) + 16 Tyr-tRNA(Tyr) + 35 Ala-tRNA(Ala) + 48 Asn-tRNA(Asn) + 26 Gln-tRNA(Gln) + 18 Gly-tRNA(Gly) + 45 Lys-tRNA(Lys) + 25 Phe-tRNA(Phe) + 24 Pro-tRNA(Pro) + 60 Ser-tRNA(Ser) + 32 Thr-tRNA(Thr) + 54 Asp-tRNA(Asp) + 30 s_0428 + 45 s_0748 => 2834 H+ + 1417 ADP + 2834 phosphate + 1417 GDP + 54 tRNA(Val), cytoplasmic + 53 tRNA(Ile), cytoplasmic + 89 tRNA(Leu), cytoplasmic + 4 tRNA(Trp), cytoplasmic + 25 tRNA(Met), cytoplasmic + 12 tRNA(Cys), cytoplasmic + 13 tRNA(His), cytoplasmic + 16 tRNA(Tyr), cytoplasmic + 35 tRNA(Ala), cytoplasmic + 48 tRNA(Asn), cytoplasmic + 26 tRNA(Gln), cytoplasmic + 18 tRNA(Gly), cytoplasmic + 45 tRNA(Lys), cytoplasmic + 25 tRNA(Phe), cytoplasmic + 24 tRNA(Pro), cytoplasmic + 60 tRNA(Ser), cytoplasmic + 32 tRNA(Thr), cytoplasmic + 54 tRNA(Asp), cytoplasmic + 30 s_1583 + 45 s_1591 + KLMA 30117 peptide in the cytoplasm. r_KLMA_30117_peptide_translation, no gene assigned.
- 431 ATP + 862 H2O + 431 GTP + 16 Val-tRNA(Val) + 16 Ile-tRNA(Ile) + 15 Leu-tRNA(Leu) + 2 Trp-tRNA(Trp) + 8 Met-tRNA(Met) + 3 Cys-tRNA(Cys) + His-tRNA(His) + 5 Tyr-tRNA(Tyr) + 13 Ala-tRNA(Ala) + 9 Asn-tRNA(Asn) + 6 Gln-tRNA(Gln) + 19 Gly-tRNA(Gly) + 18 Lys-tRNA(Lys) + 10 Phe-tRNA(Phe) + 2 Pro-tRNA(Pro) + 16 Ser-tRNA(Ser) + 17 Thr-tRNA(Thr) + 17 Asp-tRNA(Asp) + 10 s_0428 + 12 s_0748 => 862 H+ + 431 ADP + 862 phosphate + 431 GDP + 16 tRNA(Val), cytoplasmic + 16 tRNA(Ile), cytoplasmic + 15 tRNA(Leu), cytoplasmic + 2 tRNA(Trp), cytoplasmic + 8 tRNA(Met), cytoplasmic + 3 tRNA(Cys), cytoplasmic + tRNA(His), cytoplasmic + 5 tRNA(Tyr), cytoplasmic + 13 tRNA(Ala), cytoplasmic + 9 tRNA(Asn), cytoplasmic + 6 tRNA(Gln), cytoplasmic + 19 tRNA(Gly), cytoplasmic + 18 tRNA(Lys), cytoplasmic + 10 tRNA(Phe), cytoplasmic + 2 tRNA(Pro), cytoplasmic + 16 tRNA(Ser), cytoplasmic + 17 tRNA(Thr), cytoplasmic + 17 tRNA(Asp), cytoplasmic + 10 s_1583 + 12 s_1591 + KLMA 30127 peptide in the cytoplasm. r_KLMA_30127_peptide_translation, no gene assigned.
- 401 ATP + 802 H2O + 401 GTP + 23 Val-tRNA(Val) + 6 Ile-tRNA(Ile) + 21 Leu-tRNA(Leu) + 2 Trp-tRNA(Trp) + 2 Met-tRNA(Met) + 3 Cys-tRNA(Cys) + 5 His-tRNA(His) + 10 Tyr-tRNA(Tyr) + 7 Ala-tRNA(Ala) + 12 Asn-tRNA(Asn) + 9 Gln-tRNA(Gln) + 11 Gly-tRNA(Gly) + 8 Lys-tRNA(Lys) + 15 Phe-tRNA(Phe) + 4 Pro-tRNA(Pro) + 12 Ser-tRNA(Ser) + 13 Thr-tRNA(Thr) + 13 Asp-tRNA(Asp) + 13 s_0428 + 11 s_0748 => 802 H+ + 401 ADP + 802 phosphate + 401 GDP + 23 tRNA(Val), cytoplasmic + 6 tRNA(Ile), cytoplasmic + 21 tRNA(Leu), cytoplasmic + 2 tRNA(Trp), cytoplasmic + 2 tRNA(Met), cytoplasmic + 3 tRNA(Cys), cytoplasmic + 5 tRNA(His), cytoplasmic + 10 tRNA(Tyr), cytoplasmic + 7 tRNA(Ala), cytoplasmic + 12 tRNA(Asn), cytoplasmic + 9 tRNA(Gln), cytoplasmic + 11 tRNA(Gly), cytoplasmic + 8 tRNA(Lys), cytoplasmic + 15 tRNA(Phe), cytoplasmic + 4 tRNA(Pro), cytoplasmic + 12 tRNA(Ser), cytoplasmic + 13 tRNA(Thr), cytoplasmic + 13 tRNA(Asp), cytoplasmic + 13 s_1583 + 11 s_1591 + KLMA 30141 peptide in the cytoplasm. r_KLMA_30141_peptide_translation, no gene assigned.
- 1241 ATP + 2482 H2O + 1241 GTP + 29 Val-tRNA(Val) + 57 Ile-tRNA(Ile) + 69 Leu-tRNA(Leu) + 3 Trp-tRNA(Trp) + 13 Met-tRNA(Met) + 2 Cys-tRNA(Cys) + 11 His-tRNA(His) + 24 Tyr-tRNA(Tyr) + 20 Ala-tRNA(Ala) + 37 Asn-tRNA(Asn) + 35 Gln-tRNA(Gln) + 20 Gly-tRNA(Gly) + 52 Lys-tRNA(Lys) + 29 Phe-tRNA(Phe) + 25 Pro-tRNA(Pro) + 66 Ser-tRNA(Ser) + 25 Thr-tRNA(Thr) + 37 Asp-tRNA(Asp) + 27 s_0428 + 39 s_0748 => 2482 H+ + 1241 ADP + 2482 phosphate + 1241 GDP + 29 tRNA(Val), cytoplasmic + 57 tRNA(Ile), cytoplasmic + 69 tRNA(Leu), cytoplasmic + 3 tRNA(Trp), cytoplasmic + 13 tRNA(Met), cytoplasmic + 2 tRNA(Cys), cytoplasmic + 11 tRNA(His), cytoplasmic + 24 tRNA(Tyr), cytoplasmic + 20 tRNA(Ala), cytoplasmic + 37 tRNA(Asn), cytoplasmic + 35 tRNA(Gln), cytoplasmic + 20 tRNA(Gly), cytoplasmic + 52 tRNA(Lys), cytoplasmic + 29 tRNA(Phe), cytoplasmic + 25 tRNA(Pro), cytoplasmic + 66 tRNA(Ser), cytoplasmic + 25 tRNA(Thr), cytoplasmic + 37 tRNA(Asp), cytoplasmic + 27 s_1583 + 39 s_1591 + KLMA 30171 peptide in the cytoplasm. r_KLMA_30171_peptide_translation, no gene assigned.
- 485 ATP + 970 H2O + 485 GTP + 9 Val-tRNA(Val) + 10 Ile-tRNA(Ile) + 17 Leu-tRNA(Leu) + 2 Trp-tRNA(Trp) + 3 Met-tRNA(Met) + 4 His-tRNA(His) + 3 Tyr-tRNA(Tyr) + 26 Ala-tRNA(Ala) + 12 Asn-tRNA(Asn) + 10 Gln-tRNA(Gln) + 13 Gly-tRNA(Gly) + 17 Lys-tRNA(Lys) + 9 Phe-tRNA(Phe) + 6 Pro-tRNA(Pro) + 18 Ser-tRNA(Ser) + 7 Thr-tRNA(Thr) + 26 Asp-tRNA(Asp) + 10 s_0428 + 40 s_0748 => 970 H+ + 485 ADP + 970 phosphate + 485 GDP + 9 tRNA(Val), cytoplasmic + 10 tRNA(Ile), cytoplasmic + 17 tRNA(Leu), cytoplasmic + 2 tRNA(Trp), cytoplasmic + 3 tRNA(Met), cytoplasmic + 4 tRNA(His), cytoplasmic + 3 tRNA(Tyr), cytoplasmic + 26 tRNA(Ala), cytoplasmic + 12 tRNA(Asn), cytoplasmic + 10 tRNA(Gln), cytoplasmic + 13 tRNA(Gly), cytoplasmic + 17 tRNA(Lys), cytoplasmic + 9 tRNA(Phe), cytoplasmic + 6 tRNA(Pro), cytoplasmic + 18 tRNA(Ser), cytoplasmic + 7 tRNA(Thr), cytoplasmic + 26 tRNA(Asp), cytoplasmic + 10 s_1583 + 40 s_1591 + KLMA 30180 peptide in the cytoplasm. r_KLMA_30180_peptide_translation, no gene assigned.
- 377 ATP + 754 H2O + 377 GTP + 15 Val-tRNA(Val) + 16 Ile-tRNA(Ile) + 22 Leu-tRNA(Leu) + 2 Trp-tRNA(Trp) + 4 Met-tRNA(Met) + 2 Cys-tRNA(Cys) + His-tRNA(His) + 6 Tyr-tRNA(Tyr) + 8 Ala-tRNA(Ala) + 13 Asn-tRNA(Asn) + 13 Gln-tRNA(Gln) + 6 Gly-tRNA(Gly) + 7 Lys-tRNA(Lys) + 11 Phe-tRNA(Phe) + 4 Pro-tRNA(Pro) + 14 Ser-tRNA(Ser) + 11 Thr-tRNA(Thr) + 11 Asp-tRNA(Asp) + 6 s_0428 + 16 s_0748 => 754 H+ + 377 ADP + 754 phosphate + 377 GDP + 15 tRNA(Val), cytoplasmic + 16 tRNA(Ile), cytoplasmic + 22 tRNA(Leu), cytoplasmic + 2 tRNA(Trp), cytoplasmic + 4 tRNA(Met), cytoplasmic + 2 tRNA(Cys), cytoplasmic + tRNA(His), cytoplasmic + 6 tRNA(Tyr), cytoplasmic + 8 tRNA(Ala), cytoplasmic + 13 tRNA(Asn), cytoplasmic + 13 tRNA(Gln), cytoplasmic + 6 tRNA(Gly), cytoplasmic + 7 tRNA(Lys), cytoplasmic + 11 tRNA(Phe), cytoplasmic + 4 tRNA(Pro), cytoplasmic + 14 tRNA(Ser), cytoplasmic + 11 tRNA(Thr), cytoplasmic + 11 tRNA(Asp), cytoplasmic + 6 s_1583 + 16 s_1591 + KLMA 30206 peptide in the cytoplasm. r_KLMA_30206_peptide_translation, no gene assigned.
- 3427 ATP + 6854 H2O + 3427 GTP + 85 Val-tRNA(Val) + 134 Ile-tRNA(Ile) + 162 Leu-tRNA(Leu) + 16 Trp-tRNA(Trp) + 42 Met-tRNA(Met) + 56 Cys-tRNA(Cys) + 56 His-tRNA(His) + 68 Tyr-tRNA(Tyr) + 57 Ala-tRNA(Ala) + 99 Asn-tRNA(Asn) + 68 Gln-tRNA(Gln) + 62 Gly-tRNA(Gly) + 107 Lys-tRNA(Lys) + 118 Phe-tRNA(Phe) + 58 Pro-tRNA(Pro) + 172 Ser-tRNA(Ser) + 92 Thr-tRNA(Thr) + 87 Asp-tRNA(Asp) + 75 s_0428 + 99 s_0748 => 6854 H+ + 3427 ADP + 6854 phosphate + 3427 GDP + 85 tRNA(Val), cytoplasmic + 134 tRNA(Ile), cytoplasmic + 162 tRNA(Leu), cytoplasmic + 16 tRNA(Trp), cytoplasmic + 42 tRNA(Met), cytoplasmic + 56 tRNA(Cys), cytoplasmic + 56 tRNA(His), cytoplasmic + 68 tRNA(Tyr), cytoplasmic + 57 tRNA(Ala), cytoplasmic + 99 tRNA(Asn), cytoplasmic + 68 tRNA(Gln), cytoplasmic + 62 tRNA(Gly), cytoplasmic + 107 tRNA(Lys), cytoplasmic + 118 tRNA(Phe), cytoplasmic + 58 tRNA(Pro), cytoplasmic + 172 tRNA(Ser), cytoplasmic + 92 tRNA(Thr), cytoplasmic + 87 tRNA(Asp), cytoplasmic + 75 s_1583 + 99 s_1591 + KLMA 30210 peptide in the cytoplasm. r_KLMA_30210_peptide_translation, no gene assigned.
- 419 ATP + 838 H2O + 419 GTP + 14 Val-tRNA(Val) + 13 Ile-tRNA(Ile) + 21 Leu-tRNA(Leu) + 3 Trp-tRNA(Trp) + 6 Met-tRNA(Met) + 5 Cys-tRNA(Cys) + His-tRNA(His) + 6 Tyr-tRNA(Tyr) + 9 Ala-tRNA(Ala) + 14 Asn-tRNA(Asn) + 6 Gln-tRNA(Gln) + 10 Gly-tRNA(Gly) + 14 Lys-tRNA(Lys) + 11 Phe-tRNA(Phe) + 7 Pro-tRNA(Pro) + 22 Ser-tRNA(Ser) + 16 Thr-tRNA(Thr) + 12 Asp-tRNA(Asp) + 7 s_0428 + 12 s_0748 => 838 H+ + 419 ADP + 838 phosphate + 419 GDP + 14 tRNA(Val), cytoplasmic + 13 tRNA(Ile), cytoplasmic + 21 tRNA(Leu), cytoplasmic + 3 tRNA(Trp), cytoplasmic + 6 tRNA(Met), cytoplasmic + 5 tRNA(Cys), cytoplasmic + tRNA(His), cytoplasmic + 6 tRNA(Tyr), cytoplasmic + 9 tRNA(Ala), cytoplasmic + 14 tRNA(Asn), cytoplasmic + 6 tRNA(Gln), cytoplasmic + 10 tRNA(Gly), cytoplasmic + 14 tRNA(Lys), cytoplasmic + 11 tRNA(Phe), cytoplasmic + 7 tRNA(Pro), cytoplasmic + 22 tRNA(Ser), cytoplasmic + 16 tRNA(Thr), cytoplasmic + 12 tRNA(Asp), cytoplasmic + 7 s_1583 + 12 s_1591 + KLMA 30248 peptide in the cytoplasm. r_KLMA_30248_peptide_translation, no gene assigned.
- 1337 ATP + 2674 H2O + 1337 GTP + 30 Val-tRNA(Val) + 40 Ile-tRNA(Ile) + 65 Leu-tRNA(Leu) + 7 Trp-tRNA(Trp) + 8 Met-tRNA(Met) + 3 Cys-tRNA(Cys) + 14 His-tRNA(His) + 12 Tyr-tRNA(Tyr) + 32 Ala-tRNA(Ala) + 48 Asn-tRNA(Asn) + 35 Gln-tRNA(Gln) + 29 Gly-tRNA(Gly) + 44 Lys-tRNA(Lys) + 23 Phe-tRNA(Phe) + 26 Pro-tRNA(Pro) + 68 Ser-tRNA(Ser) + 33 Thr-tRNA(Thr) + 47 Asp-tRNA(Asp) + 36 s_0428 + 68 s_0748 => 2674 H+ + 1337 ADP + 2674 phosphate + 1337 GDP + 30 tRNA(Val), cytoplasmic + 40 tRNA(Ile), cytoplasmic + 65 tRNA(Leu), cytoplasmic + 7 tRNA(Trp), cytoplasmic + 8 tRNA(Met), cytoplasmic + 3 tRNA(Cys), cytoplasmic + 14 tRNA(His), cytoplasmic + 12 tRNA(Tyr), cytoplasmic + 32 tRNA(Ala), cytoplasmic + 48 tRNA(Asn), cytoplasmic + 35 tRNA(Gln), cytoplasmic + 29 tRNA(Gly), cytoplasmic + 44 tRNA(Lys), cytoplasmic + 23 tRNA(Phe), cytoplasmic + 26 tRNA(Pro), cytoplasmic + 68 tRNA(Ser), cytoplasmic + 33 tRNA(Thr), cytoplasmic + 47 tRNA(Asp), cytoplasmic + 36 s_1583 + 68 s_1591 + KLMA 30270 peptide in the cytoplasm. r_KLMA_30270_peptide_translation, no gene assigned.
- 1287 ATP + 2574 H2O + 1287 GTP + 30 Val-tRNA(Val) + 33 Ile-tRNA(Ile) + 56 Leu-tRNA(Leu) + 4 Trp-tRNA(Trp) + 14 Met-tRNA(Met) + 3 Cys-tRNA(Cys) + 15 His-tRNA(His) + 16 Tyr-tRNA(Tyr) + 28 Ala-tRNA(Ala) + 33 Asn-tRNA(Asn) + 25 Gln-tRNA(Gln) + 21 Gly-tRNA(Gly) + 66 Lys-tRNA(Lys) + 24 Phe-tRNA(Phe) + 47 Pro-tRNA(Pro) + 80 Ser-tRNA(Ser) + 38 Thr-tRNA(Thr) + 39 Asp-tRNA(Asp) + 18 s_0428 + 53 s_0748 => 2574 H+ + 1287 ADP + 2574 phosphate + 1287 GDP + 30 tRNA(Val), cytoplasmic + 33 tRNA(Ile), cytoplasmic + 56 tRNA(Leu), cytoplasmic + 4 tRNA(Trp), cytoplasmic + 14 tRNA(Met), cytoplasmic + 3 tRNA(Cys), cytoplasmic + 15 tRNA(His), cytoplasmic + 16 tRNA(Tyr), cytoplasmic + 28 tRNA(Ala), cytoplasmic + 33 tRNA(Asn), cytoplasmic + 25 tRNA(Gln), cytoplasmic + 21 tRNA(Gly), cytoplasmic + 66 tRNA(Lys), cytoplasmic + 24 tRNA(Phe), cytoplasmic + 47 tRNA(Pro), cytoplasmic + 80 tRNA(Ser), cytoplasmic + 38 tRNA(Thr), cytoplasmic + 39 tRNA(Asp), cytoplasmic + 18 s_1583 + 53 s_1591 + KLMA 30340 peptide in the cytoplasm. r_KLMA_30340_peptide_translation, no gene assigned.
- 1221 ATP + 2442 H2O + 1221 GTP + 45 Val-tRNA(Val) + 26 Ile-tRNA(Ile) + 60 Leu-tRNA(Leu) + 5 Trp-tRNA(Trp) + 13 Met-tRNA(Met) + 4 Cys-tRNA(Cys) + 9 His-tRNA(His) + 14 Tyr-tRNA(Tyr) + 34 Ala-tRNA(Ala) + 46 Asn-tRNA(Asn) + 32 Gln-tRNA(Gln) + 36 Gly-tRNA(Gly) + 59 Lys-tRNA(Lys) + 29 Phe-tRNA(Phe) + 14 Pro-tRNA(Pro) + 67 Ser-tRNA(Ser) + 31 Thr-tRNA(Thr) + 37 Asp-tRNA(Asp) + 14 s_0428 + 35 s_0748 => 2442 H+ + 1221 ADP + 2442 phosphate + 1221 GDP + 45 tRNA(Val), cytoplasmic + 26 tRNA(Ile), cytoplasmic + 60 tRNA(Leu), cytoplasmic + 5 tRNA(Trp), cytoplasmic + 13 tRNA(Met), cytoplasmic + 4 tRNA(Cys), cytoplasmic + 9 tRNA(His), cytoplasmic + 14 tRNA(Tyr), cytoplasmic + 34 tRNA(Ala), cytoplasmic + 46 tRNA(Asn), cytoplasmic + 32 tRNA(Gln), cytoplasmic + 36 tRNA(Gly), cytoplasmic + 59 tRNA(Lys), cytoplasmic + 29 tRNA(Phe), cytoplasmic + 14 tRNA(Pro), cytoplasmic + 67 tRNA(Ser), cytoplasmic + 31 tRNA(Thr), cytoplasmic + 37 tRNA(Asp), cytoplasmic + 14 s_1583 + 35 s_1591 + KLMA 30417 peptide in the cytoplasm. r_KLMA_30417_peptide_translation, no gene assigned.
- 1329 ATP + 2658 H2O + 1329 GTP + 41 Val-tRNA(Val) + 45 Ile-tRNA(Ile) + 58 Leu-tRNA(Leu) + 10 Trp-tRNA(Trp) + 18 Met-tRNA(Met) + 16 Cys-tRNA(Cys) + 11 His-tRNA(His) + 29 Tyr-tRNA(Tyr) + 34 Ala-tRNA(Ala) + 36 Asn-tRNA(Asn) + 14 Gln-tRNA(Gln) + 35 Gly-tRNA(Gly) + 50 Lys-tRNA(Lys) + 34 Phe-tRNA(Phe) + 31 Pro-tRNA(Pro) + 63 Ser-tRNA(Ser) + 37 Thr-tRNA(Thr) + 43 Asp-tRNA(Asp) + 27 s_0428 + 32 s_0748 => 2658 H+ + 1329 ADP + 2658 phosphate + 1329 GDP + 41 tRNA(Val), cytoplasmic + 45 tRNA(Ile), cytoplasmic + 58 tRNA(Leu), cytoplasmic + 10 tRNA(Trp), cytoplasmic + 18 tRNA(Met), cytoplasmic + 16 tRNA(Cys), cytoplasmic + 11 tRNA(His), cytoplasmic + 29 tRNA(Tyr), cytoplasmic + 34 tRNA(Ala), cytoplasmic + 36 tRNA(Asn), cytoplasmic + 14 tRNA(Gln), cytoplasmic + 35 tRNA(Gly), cytoplasmic + 50 tRNA(Lys), cytoplasmic + 34 tRNA(Phe), cytoplasmic + 31 tRNA(Pro), cytoplasmic + 63 tRNA(Ser), cytoplasmic + 37 tRNA(Thr), cytoplasmic + 43 tRNA(Asp), cytoplasmic + 27 s_1583 + 32 s_1591 + KLMA 30428 peptide in the cytoplasm. r_KLMA_30428_peptide_translation, no gene assigned.
- 677 ATP + 1354 H2O + 677 GTP + 17 Val-tRNA(Val) + 23 Ile-tRNA(Ile) + 29 Leu-tRNA(Leu) + Trp-tRNA(Trp) + 9 Met-tRNA(Met) + Cys-tRNA(Cys) + 4 His-tRNA(His) + 11 Tyr-tRNA(Tyr) + 28 Ala-tRNA(Ala) + 19 Asn-tRNA(Asn) + 18 Gln-tRNA(Gln) + 21 Gly-tRNA(Gly) + 23 Lys-tRNA(Lys) + 18 Phe-tRNA(Phe) + 16 Pro-tRNA(Pro) + 37 Ser-tRNA(Ser) + 25 Thr-tRNA(Thr) + 9 Asp-tRNA(Asp) + 9 s_0428 + 20 s_0748 => 1354 H+ + 677 ADP + 1354 phosphate + 677 GDP + 17 tRNA(Val), cytoplasmic + 23 tRNA(Ile), cytoplasmic + 29 tRNA(Leu), cytoplasmic + tRNA(Trp), cytoplasmic + 9 tRNA(Met), cytoplasmic + tRNA(Cys), cytoplasmic + 4 tRNA(His), cytoplasmic + 11 tRNA(Tyr), cytoplasmic + 28 tRNA(Ala), cytoplasmic + 19 tRNA(Asn), cytoplasmic + 18 tRNA(Gln), cytoplasmic + 21 tRNA(Gly), cytoplasmic + 23 tRNA(Lys), cytoplasmic + 18 tRNA(Phe), cytoplasmic + 16 tRNA(Pro), cytoplasmic + 37 tRNA(Ser), cytoplasmic + 25 tRNA(Thr), cytoplasmic + 9 tRNA(Asp), cytoplasmic + 9 s_1583 + 20 s_1591 + KLMA 30483 peptide in the cytoplasm. r_KLMA_30483_peptide_translation, no gene assigned.
- 589 ATP + 1178 H2O + 589 GTP + 15 Val-tRNA(Val) + 10 Ile-tRNA(Ile) + 41 Leu-tRNA(Leu) + Trp-tRNA(Trp) + 3 Met-tRNA(Met) + Cys-tRNA(Cys) + 3 His-tRNA(His) + 13 Tyr-tRNA(Tyr) + 32 Ala-tRNA(Ala) + 17 Asn-tRNA(Asn) + 20 Gln-tRNA(Gln) + 8 Gly-tRNA(Gly) + 16 Lys-tRNA(Lys) + 16 Phe-tRNA(Phe) + 8 Pro-tRNA(Pro) + 24 Ser-tRNA(Ser) + 24 Thr-tRNA(Thr) + 20 Asp-tRNA(Asp) + 3 s_0428 + 19 s_0748 => 1178 H+ + 589 ADP + 1178 phosphate + 589 GDP + 15 tRNA(Val), cytoplasmic + 10 tRNA(Ile), cytoplasmic + 41 tRNA(Leu), cytoplasmic + tRNA(Trp), cytoplasmic + 3 tRNA(Met), cytoplasmic + tRNA(Cys), cytoplasmic + 3 tRNA(His), cytoplasmic + 13 tRNA(Tyr), cytoplasmic + 32 tRNA(Ala), cytoplasmic + 17 tRNA(Asn), cytoplasmic + 20 tRNA(Gln), cytoplasmic + 8 tRNA(Gly), cytoplasmic + 16 tRNA(Lys), cytoplasmic + 16 tRNA(Phe), cytoplasmic + 8 tRNA(Pro), cytoplasmic + 24 tRNA(Ser), cytoplasmic + 24 tRNA(Thr), cytoplasmic + 20 tRNA(Asp), cytoplasmic + 3 s_1583 + 19 s_1591 + KLMA 30484 peptide in the cytoplasm. r_KLMA_30484_peptide_translation, no gene assigned.